Transport in Veillonella sp. HPA0037
Subsystem of 1203593.0 (lanl/friendlyNets), a genome-scale metabolic model of Veillonella sp. HPA0037. It holds 93 reactions and 82 genes.
The model file names no subsystems; reactions are grouped by the subsystem or pathway that their identifiers have in BiGG, VMH, KEGG or MetaCyc, so a group may be only a fragment of its pathway.

1. Transport of dicarboxylates, extracellular, EC 2.A.56.-.-
   H+ [extracellular space] + Fumarate [extracellular space] <-> Fumarate [cytosol] + H+ [cytosol]
   Genes: EPD79489.1

2. nitrite transport in via proton symport, reversible
   Nitrite [extracellular space] + H+ [extracellular space] <-> Nitrite [cytosol] + H+ [cytosol]
   Genes: EPD79503.1

3. Nitrate reductase (Menaquinol-8) (periplasm)
   Nitrate [cytosol] + 2 H+ [cytosol] + Menaquinol 8 [cytosol] <-> H2O [cytosol] + 2 H+ [extracellular space] + Nitrite [cytosol] + Menaquinone 8 [cytosol]
   Genes: EPD79499.1 and EPD79500.1 and EPD79498.1 and EPD79501.1

4. Nitrate reductase cytochrome-c type (2 protons translocated)
   Cytochrome-C-red [cytosol] + 3 H+ [extracellular space] + Nitrate [cytosol] <-> Cytochrome-C-ox [cytosol] + H2O [cytosol] + Nitrite [cytosol]
   Genes: EPD79499.1 or EPD79500.1 or EPD79501.1 or EPD79498.1

5. hydrogenase (ubiquinone-8: 2 protons) (periplasm), EC 1.18.99.1
   H2 [cytosol] + Ubiquinone-8 [cytosol] + 2 H+ [cytosol] -> Ubiquinol-8 [cytosol] + 2 H+ [extracellular space]
   Genes: EPD77166.1

6. Transport of succinate, extracellular, EC 2.A.56.-.-
   Succinate [extracellular space] + H+ [extracellular space] <-> Succinate [cytosol] + H+ [cytosol]
   Genes: EPD79489.1

7. Succintate transport via proton symport (3 H)
   Succinate [extracellular space] + 3 H+ [extracellular space] <-> Succinate [cytosol] + 3 H+ [cytosol]
   Genes: EPD79489.1

8. L-methionine R-oxide transport via ABC system
   L-methionine R-oxide [extracellular space] + H2O [cytosol] + ATP [cytosol] -> L-methionine R-oxide [cytosol] + ADP [cytosol] + Phosphate [cytosol] + H+ [cytosol]
   Genes: (EPD79229.1 or EPD79471.1) and (EPD79242.1 or EPD79470.1 or EPD78904.1)

9. Lead (Pb+2) ABC transporter
   Pb [cytosol] + H2O [cytosol] + ATP [cytosol] -> Pb [extracellular space] + ADP [cytosol] + Phosphate [cytosol] + H+ [cytosol]
   Genes: EPD78978.1 or EPD79073.1 or EPD79901.1

10. phosphate ABC transporter permease protein
   PPi [cytosol] + H+ [cytosol] -> PPi [extracellular space] + H+ [extracellular space]
   Genes: EPD77164.1

11. Transport of putrescine, extracellular
   Putrescine [extracellular space] + H+ [extracellular space] -> H+ [cytosol] + Putrescine [cytosol]
   Genes: EPD77201.1 or EPD77691.1

12. putrescine/ornithine antiporter (periplasm)
   Ornithine [cytosol] + Putrescine [extracellular space] <-> Ornithine [extracellular space] + Putrescine [cytosol]
   Genes: EPD77201.1 or EPD77691.1

13. salicin transport via PEP:Pyr PTS
   Salicin [extracellular space] + Phosphoenolpyruvate [cytosol] <-> Salicin-6P [cytosol] + Pyruvate [cytosol]
   Genes: EPD77685.1

14. D-glucosamine transport via PEP:Pyr PTS
   GLUM [extracellular space] + Phosphoenolpyruvate [cytosol] <-> D-Glucosamine phosphate [cytosol] + Pyruvate [cytosol]
   Genes: EPD77685.1

15. D-fructose transport via PEP:Pyr PTS
   D-Fructose [extracellular space] + Phosphoenolpyruvate [cytosol] <-> D-fructose-1-phosphate [cytosol] + Pyruvate [cytosol]
   Genes: EPD77679.1 or EPD77680.1 or EPD77679.1 or EPD77680.1 or EPD77685.1 or EPD77679.1 or EPD77680.1

16. mannitol transport via PEP:Pyr PTS
   D-Mannitol [extracellular space] + Phosphoenolpyruvate [cytosol] <-> D-mannitol-1-phosphate [cytosol] + Pyruvate [cytosol]
   Genes: EPD77685.1

17. maltose transport via PEP:Pyr PTS
   Maltose [extracellular space] + Phosphoenolpyruvate [cytosol] <-> maltose-6-phosphate [cytosol] + Pyruvate [cytosol]
   Genes: EPD77685.1

18. sucrose transport via PEP:Pyr PTS
   Sucrose [extracellular space] + Phosphoenolpyruvate [cytosol] <-> 6-Phosphosucrose [cytosol] + Pyruvate [cytosol]
   Genes: EPD77685.1

19. Galactitol transport via PEP:Pyr PTS
   Dulcose [extracellular space] + Phosphoenolpyruvate [cytosol] <-> Galactitol 1-phosphate [cytosol] + Pyruvate [cytosol]
   Genes: EPD77685.1

20. N-Acetyl-D-glucosamine transport via PEP:Pyr PTS
   N-Acetyl-D-glucosamine [extracellular space] + Phosphoenolpyruvate [cytosol] <-> N-Acetyl-D-glucosamine 6-phosphate [cytosol] + Pyruvate [cytosol]
   Genes: EPD77685.1

21. arbutin transport via PEP:Pyr PTS
   Ursin [extracellular space] + Phosphoenolpyruvate [cytosol] <-> Arbutin-6P [cytosol] + Pyruvate [cytosol]
   Genes: EPD77685.1

22. D-sorbitol transport via PEP:Pyr PTS (periplasm)
   Sorbitol [extracellular space] + Phosphoenolpyruvate [cytosol] <-> Sorbitol 6-phosphate [cytosol] + Pyruvate [cytosol]
   Genes: EPD77685.1

23. D-mannose transport via PEP:Pyr PTS
   D-Mannose [extracellular space] + Phosphoenolpyruvate [cytosol] <-> D-mannose-6-phosphate [cytosol] + Pyruvate [cytosol]
   Genes: EPD77685.1

24. D-glucose transport via PEP:Pyr PTS
   D-Glucose [extracellular space] + Phosphoenolpyruvate [cytosol] <-> D-glucose-6-phosphate [cytosol] + Pyruvate [cytosol]
   Genes: EPD77686.1 or EPD77685.1

25. trehalose transport via PEP:Pyr PTS
   TRHL [extracellular space] + Phosphoenolpyruvate [cytosol] <-> Trehalose 6-phosphate [cytosol] + Pyruvate [cytosol]
   Genes: EPD77685.1

26. Na+/Proline-L symporter
   L-Proline [extracellular space] + Na+ [extracellular space] <-> L-Proline [cytosol] + Na+ [cytosol]
   Genes: EPD77138.1

27. Cadmium-translocating P-type ATPase, EC 3.6.3.3, 3.6.3.46, 3.A.3.-.-
   Cd2+ [cytosol] + H2O [cytosol] + ATP [cytosol] -> Cd2+ [extracellular space] + ADP [cytosol] + Phosphate [cytosol] + H+ [cytosol]
   Genes: EPD78978.1 or EPD79073.1 or EPD79901.1

28. Cob(1)alamin transport via ABC system (periplasm), EC 3.6.3.33
   Cbl [extracellular space] + H2O [cytosol] + ATP [cytosol] -> Cbl [cytosol] + ADP [cytosol] + Phosphate [cytosol] + H+ [cytosol]
   Genes: EPD79813.1 or EPD79572.1 or EPD79571.1 or EPD79815.1 or EPD79570.1

29. Na+/glutamate symport
   L-Glutamate [extracellular space] + Na+ [extracellular space] <-> L-Glutamate [cytosol] + Na+ [cytosol]
   Genes: EPD79893.1 or EPD78955.1

30. GLUt2
   L-Glutamate [extracellular space] + H+ [extracellular space] <-> L-Glutamate [cytosol] + H+ [cytosol]
   Genes: EPD78955.1

31. nonpolar-amino-acid-transporting ATPase, EC 3.6.3.22
   L-Leucine [extracellular space] + H2O [cytosol] + ATP [cytosol] -> L-Leucine [cytosol] + ADP [cytosol] + Phosphate [cytosol] + H+ [cytosol]
   Genes: EPD79929.1 or EPD79928.1 or EPD79932.1 or EPD79930.1 or EPD79931.1

32. oligopeptide-transporting ATPase, EC 3.6.3.23, 3.A.1.5.-
   Cys-Gly [extracellular space] + H2O [cytosol] + ATP [cytosol] -> Cys-Gly [cytosol] + ADP [cytosol] + Phosphate [cytosol] + H+ [cytosol]
   Genes: EPD79553.1 or EPD77693.1 or EPD79554.1 or EPD77692.1

33. Ammonia transport via diffusion
   NH3 [extracellular space] <-> NH3 [cytosol]
   Genes: EPD79428.1

34. potassium irreversible transport via proton symporter, EC 2.A.37.-.-
   K+ [extracellular space] + H+ [extracellular space] <-> K+ [cytosol] + H+ [cytosol]
   Genes: EPD80087.1 or EPD80086.1

35. phosphate-transporting ATPase, EC 3.6.3.27, 3.A.1.7.-, 7.3.2.1
   Phosphate [extracellular space] + H2O [cytosol] + ATP [cytosol] -> ADP [cytosol] + 2 Phosphate [cytosol] + H+ [cytosol]
   Genes: EPD77657.1

36. nonpolar-amino-acid-transporting ATPase, EC 3.6.3.22
   L-Methionine [extracellular space] + H2O [cytosol] + ATP [cytosol] -> ADP [cytosol] + Phosphate [cytosol] + L-Methionine [cytosol] + H+ [cytosol]
   Genes: EPD79230.1 or EPD79472.1 or ((EPD79229.1 or EPD79471.1) and (EPD79242.1 or EPD79470.1 or EPD78904.1))

37. cytochrome oxidase bo3 (ubiquinol-8: 2.5 protons)
   0.5 O2 [cytosol] + 2.5 H+ [cytosol] + Ubiquinol-8 [cytosol] -> H2O [cytosol] + 2.5 H+ [extracellular space] + Ubiquinone-8 [cytosol]
   Genes: EPD77167.1 and EPD77166.1

38. zinc transport via ABC system, EC 3.A.1.15.-, 7.2.2.s
   Zn2+ [extracellular space] + H2O [cytosol] + ATP [cytosol] -> Zn2+ [cytosol] + ADP [cytosol] + Phosphate [cytosol] + H+ [cytosol]
   Genes: EPD79484.1 or EPD79486.1 or EPD79485.1

39. D-methionine transport via ABC system, EC 7.4.2.j
   D-Methionine [extracellular space] + H2O [cytosol] + ATP [cytosol] -> D-Methionine [cytosol] + ADP [cytosol] + Phosphate [cytosol] + H+ [cytosol]
   Genes: (EPD79229.1 or EPD79471.1) and (EPD79242.1 or EPD79470.1 or EPD78904.1)

40. Aspartate-H+ symport
   L-Aspartate [extracellular space] + H+ [extracellular space] <-> L-Aspartate [cytosol] + H+ [cytosol]
   Genes: EPD78955.1

41. L-asparate transport via proton symport (3 H)
   L-Aspartate [extracellular space] + 3 H+ [extracellular space] <-> L-Aspartate [cytosol] + 3 H+ [cytosol]
   Genes: EPD79489.1

42. L-alanine transport in via proton symport
   L-Alanine [extracellular space] + H+ [extracellular space] <-> L-Alanine [cytosol] + H+ [cytosol]
   Genes: EPD77544.1

43. Alanine-Sodium symporter
   L-Alanine [extracellular space] + Na+ [extracellular space] <-> L-Alanine [cytosol] + Na+ [cytosol]
   Genes: EPD77544.1

44. Gly-Cys ABC transporters, EC 3.A.1.5.-
   Gly-Cys [extracellular space] + H2O [cytosol] + ATP [cytosol] -> ADP [cytosol] + Phosphate [cytosol] + H+ [cytosol] + Gly-Cys [cytosol]
   Genes: EPD77174.1 or EPD77175.1 or EPD77696.1

45. D-alanine transport via proton symport, EC 2.A.3.1.-
   D-Alanine [extracellular space] + H+ [extracellular space] <-> H+ [cytosol] + D-Alanine [cytosol]
   Genes: EPD77544.1

46. Na+/malate symporter
   L-Malate [extracellular space] + Na+ [extracellular space] <-> L-Malate [cytosol] + Na+ [cytosol]
   Genes: EPD77652.1 or EPD79469.1 or EPD80004.1

47. Maltose permease MAL31, EC 2.A.56.-.-
   H+ [extracellular space] + L-Malate [extracellular space] <-> H+ [cytosol] + L-Malate [cytosol]
   Genes: EPD77652.1 or EPD79469.1 or EPD80004.1 or EPD79489.1

48. iron (II) transport via diffusion (extracellular to periplasm)
   Fe2+ [cytosol] <-> Fe2+ [extracellular space]
   Genes: EPD79898.1

49. L-lysine transport in via proton symport (periplasm)
   L-Lysine [extracellular space] + H+ [extracellular space] <-> L-Lysine [cytosol] + H+ [cytosol]
   Genes: EPD79089.1

50. Inorganic phosphate transporter, EC 2.A.20.-.-
   Phosphate [cytosol] + H+ [cytosol] -> Phosphate [extracellular space] + H+ [extracellular space]
   Genes: EPD77164.1

51. Proton sodium antiport
   H+ [cytosol] + Na+ [extracellular space] <-> H+ [extracellular space] + Na+ [cytosol]
   Genes: EPD77682.1 or EPD79869.1 or EPD79870.1

52. manganese transport in via proton symport, EC 2.A.55.-.-
   Mn2+ [extracellular space] + H+ [extracellular space] -> Mn2+ [cytosol] + H+ [cytosol]
   Genes: EPD79415.1

53. cobalt (Co+2) transport via diffusion (extracellular to periplasm)
   Co2+ [cytosol] <-> Co2+ [extracellular space]
   Genes: EPD79074.1

54. L-methionine S-oxide transport via ABC system
   L-Methionine S-oxide [extracellular space] + H2O [cytosol] + ATP [cytosol] -> ADP [cytosol] + Phosphate [cytosol] + H+ [cytosol] + L-Methionine S-oxide [cytosol]
   Genes: (EPD79229.1 or EPD79471.1) and (EPD79242.1 or EPD79470.1 or EPD78904.1)

55. Transport of a-ketoglutarate, extracellular, EC 2.A.1.6.-
   2-Oxoglutarate [extracellular space] + H+ [extracellular space] <-> 2-Oxoglutarate [cytosol] + H+ [cytosol]
   Genes: EPD77652.1 or EPD79469.1 or EPD80004.1

56. Mercury (Hg+2) ABC transporter (periplasm)
   Hg2+ [cytosol] + H2O [cytosol] + ATP [cytosol] -> Hg2+ [extracellular space] + ADP [cytosol] + Phosphate [cytosol] + H+ [cytosol]
   Genes: EPD78978.1 or EPD79073.1 or EPD79901.1

57. nitrate transport in via proton symport
   Nitrate [extracellular space] + H+ [extracellular space] <-> H+ [cytosol] + Nitrate [cytosol]
   Genes: EPD79503.1

58. Nitrate reductase (Ubiquinol-8) (periplasm), EC 1.7.99.4
   2 H+ [cytosol] + Nitrate [cytosol] + Ubiquinol-8 [cytosol] -> H2O [cytosol] + 2 H+ [extracellular space] + Nitrite [cytosol] + Ubiquinone-8 [cytosol]
   Genes: EPD79499.1 and EPD79500.1 and EPD79498.1 and EPD79501.1

59. cytochrome oxidase bd (menaquinol-8: 2 protons) (periplasm)
   0.5 O2 [cytosol] + 2 H+ [cytosol] + Menaquinol 8 [cytosol] -> H2O [cytosol] + 2 H+ [extracellular space] + Menaquinone 8 [cytosol]
   Genes: EPD77166.1 or EPD77167.1

60. monosaccharide-transporting ATPase, EC 3.6.3.17
   D-Ribose [extracellular space] + H2O [cytosol] + ATP [cytosol] -> ADP [cytosol] + Phosphate [cytosol] + H+ [cytosol] + D-Ribose [cytosol]
   Genes: EPD79457.1 or EPD79454.1 or EPD79456.1 or EPD79455.1

61. nonpolar-amino-acid-transporting ATPase, EC 3.6.3.22
   L-Isoleucine [extracellular space] + H2O [cytosol] + ATP [cytosol] -> ADP [cytosol] + Phosphate [cytosol] + H+ [cytosol] + L-Isoleucine [cytosol]
   Genes: EPD79931.1 or EPD79929.1 or EPD79928.1 or EPD79932.1 or EPD79930.1

62. Biotin ABC transporter
   BIOT [extracellular space] + H2O [cytosol] + ATP [cytosol] -> ADP [cytosol] + Phosphate [cytosol] + H+ [cytosol] + BIOT [cytosol]
   Genes: EPD79916.1 or EPD79383.1

63. ABC-type manganese permease complex, EC 3.6.3.35, 3.A.1.15.-, 7.2.2.c
   H2O [cytosol] + ATP [cytosol] + Mn2+ [extracellular space] -> ADP [cytosol] + Phosphate [cytosol] + Mn2+ [cytosol] + H+ [cytosol]
   Genes: EPD79513.1 and EPD79515.1 and EPD79512.1 and EPD79514.1

64. Vitamin ABC transport
   Vitamin B12 [extracellular space] + H2O [cytosol] + ATP [cytosol] -> Vitamin B12 [cytosol] + ADP [cytosol] + Phosphate [cytosol] + H+ [cytosol]
   Genes: EPD79813.1 or EPD79572.1 or EPD79571.1 or EPD79815.1 or EPD79570.1

65. Uracil permease, EC 2.A.40.-.-
   Uracil [extracellular space] + H+ [extracellular space] <-> H+ [cytosol] + Uracil [cytosol]
   Genes: EPD79314.1 or EPD79314.1

66. ATP phosphohydrolase (polar-amino-acid-importing), EC 3.6.3.21, 7.4.2.1
   L-Glutamine [extracellular space] + H2O [cytosol] + ATP [cytosol] -> ADP [cytosol] + Phosphate [cytosol] + L-Glutamine [cytosol] + H+ [cytosol]
   Genes: EPD79527.1 or EPD80060.1

67. nonpolar-amino-acid-transporting ATPase, EC 3.6.3.22
   L-Valine [extracellular space] + H2O [cytosol] + ATP [cytosol] -> ADP [cytosol] + Phosphate [cytosol] + H+ [cytosol] + L-Valine [cytosol]
   Genes: EPD79931.1 or EPD79929.1 or EPD79928.1 or EPD79932.1 or EPD79930.1

68. Adenosylcobalamin transport via ABC system (periplasm), EC 3.6.3.33
   Calomide [extracellular space] + H2O [cytosol] + ATP [cytosol] -> ADP [cytosol] + Phosphate [cytosol] + H+ [cytosol] + Calomide [cytosol]
   Genes: EPD79813.1 or EPD79572.1 or EPD79571.1 or EPD79815.1 or EPD79570.1

69. D-alanyl-D-alanine (DalaDala) transport via ABC system (periplasm), EC 3.6.3.23
   Ala-Ala [extracellular space] + H2O [cytosol] + ATP [cytosol] -> ADP [cytosol] + Phosphate [cytosol] + H+ [cytosol] + Ala-Ala [cytosol]
   Genes: EPD79553.1 or EPD77693.1 or EPD79554.1 or EPD77692.1

70. TRANS-RXN-213.ce
   Oxalate [extracellular space] + Formate [cytosol] <-> Formate [extracellular space] + Oxalate [cytosol]
   Genes: EPD79850.1 or EPD79849.1

71. H2Ot5
   H2O [cytosol] -> H2O [extracellular space]

72. ATP phosphohydrolase (ferric-ion-transporting), EC 3.6.3.30, 7.2.2.e
   fe3 [extracellular space] + H2O [cytosol] + ATP [cytosol] -> fe3 [cytosol] + ADP [cytosol] + Phosphate [cytosol] + H+ [cytosol]

73. O2 transport via diffusion
   O2 [extracellular space] <-> O2 [cytosol]

74. CO2 transporter via diffusion
   CO2 [extracellular space] <-> CO2 [cytosol]

75. Glycogen transport via proton symport
   H+ [extracellular space] + Glycogen [extracellular space] -> Glycogen [cytosol] + H+ [cytosol]

76. calcium transport in/out via proton antiporter, EC 2.A.19.-.-
   Ca2+ [extracellular space] + H+ [cytosol] -> Ca2+ [cytosol] + H+ [extracellular space]

77. Transport of deoxyadenosine, extracellular
   H+ [extracellular space] + Deoxyadenosine [extracellular space] -> H+ [cytosol] + Deoxyadenosine [cytosol]

78. Dephospho-CoA transporter
   2 H+ [extracellular space] + Dephospho-CoA [extracellular space] -> 2 H+ [cytosol] + Dephospho-CoA [cytosol]

79. deoxyguanosine transport in via proton symport (periplasm)
   H+ [extracellular space] + Deoxyguanosine [extracellular space] -> H+ [cytosol] + Deoxyguanosine [cytosol]

80. Thiamine transporter
   H+ [extracellular space] + Thiamin [extracellular space] -> Thiamin [cytosol] + H+ [cytosol]

81. Hypoxanthine ion-coupled transport
   H+ [extracellular space] + HYXN [extracellular space] -> H+ [cytosol] + HYXN [cytosol]

82. folate transport via proton simport
   H+ [extracellular space] + Folate [extracellular space] -> H+ [cytosol] + Folate [cytosol]

83. 1,2 diacylglycerol transport via flipping (periplasm to cytoplasm, n-C18:0)
   1,2-Diacyl-sn-glycerol dioctadecanoyl [extracellular space] -> 1,2-Diacyl-sn-glycerol dioctadecanoyl [cytosol]

84. Reduced glutathione via ABC system (periplasm), EC 7.4.2.i
   H2O [cytosol] + ATP [cytosol] + GSH [extracellular space] -> ADP [cytosol] + Phosphate [cytosol] + GSH [cytosol] + H+ [cytosol]

85. 2-Aminoethylphosphonate transport via ABC system
   H2O [cytosol] + ATP [cytosol] + Ciliatine [extracellular space] -> Ciliatine [cytosol] + ADP [cytosol] + Phosphate [cytosol] + H+ [cytosol]

86. TRANS-RXNBWI-115525
   H+ [cytosol] + fe3 [extracellular space] -> H+ [extracellular space] + fe3 [cytosol]

87. Copper transport via ABC system
   Cu2+ [extracellular space] + H2O [cytosol] + ATP [cytosol] -> Cu2+ [cytosol] + ADP [cytosol] + Phosphate [cytosol] + H+ [cytosol]
   Genes: EPD77260.1 or EPD79073.1 or EPD79312.1 or EPD79901.1 or EPD78978.1

88. Copper-transporting ATPase, EC 3.6.3.-, 3.6.3.4, 3.A.3.-.-
   H2O [cytosol] + ATP [cytosol] + Cu2+ [cytosol] -> ADP [cytosol] + Phosphate [cytosol] + Cu2+ [extracellular space] + H+ [cytosol]
   Genes: EPD77260.1 or EPD79073.1 or EPD79312.1 or EPD79901.1 or EPD78978.1

89. chloride (Cl-1) transport via diffusion (extracellular to periplasm)
   Cl- [cytosol] <-> Cl- [extracellular space]
   Genes: EPD79952.1 or EPD79952.1

90. Chloride/proton antiport
   H+ [cytosol] + 2 Cl- [extracellular space] <-> H+ [extracellular space] + 2 Cl- [cytosol]
   Genes: EPD78990.1

91. magnesium transport in/out via permease (no H+), EC 1.A.35.-.-
   Mg [cytosol] <-> Mg [extracellular space]
   Genes: EPD79074.1

92. Mg2+-importing ATPase, EC 3.6.3.2, 7.2.2.m
   H2O [cytosol] + ATP [cytosol] + Mg [extracellular space] -> ADP [cytosol] + Phosphate [cytosol] + H+ [cytosol] + Mg [cytosol]

93. magnesium (Mg+2) transport in/out via proton antiport (periplasm)
   2 H+ [cytosol] + Mg [extracellular space] -> 2 H+ [extracellular space] + Mg [cytosol]

Genes: EPD79489.1, EPD79503.1, EPD77166.1, EPD79229.1, EPD79471.1, EPD79242.1, EPD79470.1, EPD78904.1, EPD78978.1, EPD79073.1, EPD79901.1, EPD77164.1, EPD77201.1, EPD77691.1, EPD77685.1, EPD77138.1, EPD79813.1, EPD79572.1, EPD79571.1, EPD79815.1, EPD79570.1, EPD77679.1, EPD77680.1, EPD79893.1, EPD78955.1, EPD77260.1, EPD79312.1, EPD79929.1, EPD79928.1, EPD79932.1, EPD79930.1, EPD79931.1, EPD79553.1, EPD77693.1, EPD79554.1, EPD77692.1, EPD79428.1, EPD80087.1, EPD80086.1, EPD77657.1, EPD79230.1, EPD79472.1, EPD77167.1, EPD79484.1, EPD79486.1, EPD79485.1, EPD77544.1, EPD77174.1, EPD77175.1, EPD77696.1, EPD77652.1, EPD79469.1, EPD80004.1, EPD79898.1, EPD79089.1, EPD77682.1, EPD79869.1, EPD79870.1, EPD79499.1, EPD79500.1, EPD79498.1, EPD79501.1, EPD79415.1, EPD79074.1, EPD79952.1, EPD77686.1, EPD79457.1, EPD79454.1, EPD79456.1, EPD79455.1, EPD79916.1, EPD79383.1, EPD79513.1, EPD79515.1, EPD79512.1, EPD79514.1, EPD79314.1, EPD79527.1, EPD80060.1, EPD78990.1, EPD79850.1, EPD79849.1